AGORA2 Staphylococcus aureus subsp aureus USA300 TCH1516: CoA synthesis
Organism: Staphylococcus aureus subsp aureus USA300 TCH1516
11 reactions and 11 genes.

reaction | equation | compartment | EC | gene rule | PMID
acyl-carrier protein synthase | apoprotein + CoA → acyl carrier protein + H+ + adenosine 3,5-bismonophosphate(4-) | cytosol | 2.7.8.7 | USA300HOU_RS11185 | -
3-methyl-2-oxobutanoate hydroxymethyltransferase | 3-methyl-2-oxobutanoate + H2O + 5,10-Methylenetetrahydrofolate → 2-Dehydropantoate + 5,6,7,8-Tetrahydrofolate | cytosol | 2.1.2.11 | 451516.9.2704.peg | -
2-dehydropantoate 2-reductase | 2-Dehydropantoate + H+ + NADPH → NADP+ + (R)-Pantoate | cytosol | 1.1.1.169 | 451516.9.2538.peg or 451516.9.2705.peg | -
pantothenate synthase | beta-alanine + ATP + (R)-Pantoate → AMP + H+ + (R)-Pantothenate + Diphosphate | cytosol | 6.3.2.1 | 451516.9.2703.peg | -
Pantothenate Kinase | ATP + (R)-Pantothenate → D-4-Phosphopantothenate + ADP + H+ | cytosol | 2.7.1.33 | 451516.9.2213_8.peg | -
Phosphopantothenate-Cysteine Ligase | D-4-Phosphopantothenate + ATP + L-cysteine → N-((R)-4-Phosphopantothenoyl)-L-cysteine + AMP + H+ + Diphosphate | cytosol | 6.3.2.-, 6.3.2.5 | USA300HOU_RS06085 | -
Phosphopantothenoylcysteine Decarboxylase | N-((R)-4-Phosphopantothenoyl)-L-cysteine + H+ → CO2 + Pantetheine 4-phosphate | cytosol | 4.1.1.36 | 451516.9.1219.peg or 451516.9.1912.peg | -
Phosphopantetheine Adenylyltransferase (Ec 2.7.7.3) | ATP + H+ + Pantetheine 4-phosphate → Dephospho-CoA + Diphosphate | cytosol | - | 451516.9.1126_15.peg | -
Dephospho Coenzyme A Kinase | ATP + Dephospho-CoA → ADP + CoA + H+ | cytosol | 2.7.1.24 | 451516.9.1773_12.peg | -
ATP:Pantothenate 4-Phosphotransferase | ATP + pantetheine ⇌ ADP + H+ + Pantetheine 4-phosphate | cytosol | 2.7.1.33 | 451516.9.2213_8.peg | -
(R)-4-Phosphopantothenate:L-Cysteine Ligase Ec:6.3.2.5 | D-4-Phosphopantothenate + CTP + L-cysteine → N-((R)-4-Phosphopantothenoyl)-L-cysteine + CMP + H+ + Diphosphate | cytosol | 6.3.2.5 | 451516.9.1219.peg | -